Pathway: Non-homologous end-joining - Plantactinospora sp. BC1
KEGG pathway plab03450
Organism: Plantactinospora sp. BC1 (Prokaryotes > Bacteria > Actinomycetota > Plantactinospora)
Projected from a reference pathway through KEGG orthologs, so not all of it need apply to this organism.
Class: Genetic Information Processing > Replication and repair

Genes
  C6361_19365: Ku protein [K10979]
  C6361_13170: ATP-dependent DNA ligase [K01971; EC 6.5.1.1]
  C6361_19370: DNA ligase [K01971; EC 6.5.1.1]
  C6361_19375: ATP-dependent DNA ligase [K01971; EC 6.5.1.1]
  C6361_30850: ATP-dependent DNA ligase [K01971; EC 6.5.1.1]
